A KEGG organism pathway
Organism: Pseudomonas fakonensis (Prokaryotes > Bacteria > other Gammaproteobacteria > Pseudomonas)
Genes are placed on KEGG's reference pathway by orthology. The organism may not use every step.

Reaction sequence 1
Step 1: Sulfate => Adenylyl sulfate. ATP + Sulfate <=> Diphosphate + Adenylyl sulfate (R00529, EC 2.7.7.4). Catalysed by bifunctional enzyme CysN/CysC: cysN (KSS94_04730), cysC (KSS94_27040); sulfate adenylyltransferase subunit 2: cysD (KSS94_04725), cysD (KSS94_27045).
Step 2: Adenylyl sulfate => 3'-Phosphoadenylyl sulfate. ATP + Adenylyl sulfate <=> ADP + 3'-Phosphoadenylyl sulfate (R00509, EC 2.7.1.25). Catalysed by bifunctional enzyme CysN/CysC: cysN, cysC.
Step 3: 3'-Phosphoadenylyl sulfate => Sulfite. Thioredoxin + 3'-Phosphoadenylyl sulfate <=> Thioredoxin disulfide + Sulfite + Adenosine 3',5'-bisphosphate (R02021, EC 1.8.4.8). Catalysed by phosphoadenosine phosphosulfate reductase: KSS94_09560.
Step 4: Sulfite => Hydrogen sulfide. Hydrogen sulfide + 3 NADP+ + 3 H2O <=> Sulfite + 3 NADPH + 3 H+ (R00858, EC 1.8.1.2). Catalysed by sulfite reductase (NADPH) flavoprotein alpha-component: KSS94_06720, KSS94_22245; sulfite reductase (NADPH) hemoprotein beta-component: KSS94_11255.

Further reactions
  Thiosulfate => Tetrathionate. 2 Thiosulfate + 2 Ferricytochrome c <=> Tetrathionate + 2 Ferrocytochrome c (R00029, EC 1.8.2.2). Catalysed by thiosulfate dehydrogenase: KSS94_11240.
  Hydrogen sulfide => L-Cysteine. O-Acetyl-L-serine + Hydrogen sulfide <=> L-Cysteine + Acetate (R00897, EC 2.5.1.47). Catalysed by cysteine synthase: cysK (KSS94_20065).

The pathway described above: Sulfur cycle - Pseudomonas fakonensis
KEGG pathway pfak01320
Class: Pathway map

Modules complete in this genome
  Cysteine biosynthesis, serine => cysteine (M00021)
  Assimilatory sulfate reduction, sulfate => H2S (M00176)
